One subsystem of Lactobacillus rhamnosus strain B1 (Tjmoutinho/Lactobacillus), a genome-scale metabolic model of Lacticaseibacillus rhamnosus: 7 reactions and 5 genes.
The model file names no subsystems; reactions are grouped by the subsystem or pathway that their identifiers have in BiGG, VMH, KEGG or MetaCyc, so a group may be only a fragment of its pathway.

reaction | equation | compartment | EC | gene rule | PMID
UDP-N-acetylmuramoyl-L-alanyl-D-glutamate:L-lysine gamma-ligase (ADP-forming) | ATP + L-Lysine + UDP-N-acetylmuramoyl-L-alanyl-D-glutamate <=> ADP + Phosphate + H+ + UDP-N-acetylmuramoyl-L-alanyl-D-glutamyl-L-lysine | cytosol | 6.3.2.7 | 47715_._329_._peg_._1345 | -
Undecaprenyl-diphosphate phosphohydrolase | H2O + Bactoprenyl diphosphate => Phosphate + 2 H+ + Undecaprenylphosphate | cytosol | 3.6.1.27 | 47715_._329_._peg_._2875 | -
UDPMurAc(oyl-L-Ala-D-gamma-Glu-L-Lys-D-Ala-D-Ala):undecaprenyl-phosphate phospho-N-acetylmuramoyl-pentapeptide-transferase | Undecaprenylphosphate + UDPMurAc(oyl-L-Ala-D-gamma-Glu-L-Lys-D-Ala-D-Ala) <=> UMP + MurAc(oyl-L-Ala-D-gamma-Glu-L-Lys-D-Ala-D-Ala)-diphospho- undecaprenol | cytosol | 2.7.8.13 | 47715_._329_._peg_._2464 | -
UDP-N-acetylmuramoyl-L-alanyl-gamma-D-glutamyl-meso-2,6-diaminopimeloyl-D-alanyl-D-alanine:undecaprenyl-phosphate phospho-N-acetylmuramoyl-pentapeptide-transferase | Undecaprenylphosphate + UDP-N-acetylmuramoyl-L-alanyl-D-glutamyl-6-carboxy-L-lysyl-D-alanyl- D-alanine <=> UMP + Undecaprenyl-diphospho-N-acetylmuramoyl-L-alanyl-D-glutamyl-meso-2-6-diaminopimeloyl-D-alanyl-D-alanine | cytosol | 2.7.8.13 | 47715_._329_._peg_._2464 | -
UDP-N-acetyl-D-glucosamine:undecaprenyl-diphospho-N-acetylmuramoyl-L-alanyl-gamma-D-glutamyl-meso-2,6-diaminopimeloyl-D-alanyl-D-alanine 4-beta-N-acetylglucosaminlytransferase | UDP-N-acetylglucosamine + Undecaprenyl-diphospho-N-acetylmuramoyl-L-alanyl-D-glutamyl-meso-2-6-diaminopimeloyl-D-alanyl-D-alanine <=> UDP + Undecaprenyl-diphospho-N-acetylmuramoyl--N-acetylglucosamine-L-ala-D-glu-meso-2-6-diaminopimeloyl-D-ala-D-ala | cytosol | 2.4.1.227 | 47715_._329_._peg_._2466 | -
UDP-N-acetyl-D-glucosamine:N-acetyl-alpha-D-muramyl(oyl-L-Ala-gamma-D-Glu-L-Lys-D-Ala-D-Ala)-diphosphoundecaprenol 4-beta-N-acetylglucosaminlytransferase | UDP-N-acetylglucosamine + MurAc(oyl-L-Ala-D-gamma-Glu-L-Lys-D-Ala-D-Ala)-diphospho- undecaprenol <=> UDP + Undecaprenyl-diphospho-N-acetylmuramoyl-(N-acetylglucosamine)-L-alanyl-gamma-D-glutamyl-L-lysyl-D-alanyl-D-alanine | cytosol | 2.4.1.227 | 47715_._329_._peg_._2466 | -
Undecaprenyl-diphospho-N-acetylmuramoyl-(N-acetylglucosamine)-L-alanyl-gamma-D-glutamyl-L-lysyl-D-alanyl-D-alanine:ammonia ligase (ADP-forming) | ATP + NH3 + Undecaprenyl-diphospho-N-acetylmuramoyl-(N-acetylglucosamine)-L-alanyl-gamma-D-glutamyl-L-lysyl-D-alanyl-D-alanine => ADP + Phosphate + H+ + Undecaprenyl-diphospho-N-acetylmuramoyl-(N-acetylglucosamine)-L-alanyl-D-isoglutaminyl-L-lysyl-D-alanyl-D-alanine | cytosol | 6.3.5.- | 47715_._329_._peg_._1737 | -

Genes: 47715_._329_._peg_._2466, 47715_._329_._peg_._2464, 47715_._329_._peg_._1345, 47715_._329_._peg_._1737, 47715_._329_._peg_._2875

Subsystem: Peptidoglycan biosynthesis